One subsystem of Flavobacterium_sp__A33_bc77__testmultiplegenomes_RAST_fbamodel_SEED_model (TheMEMOLab/SalmonMicrobialGenomeAtlas_SMGA), a genome-scale metabolic model of Flavobacterium sp.: 3 reactions and 2 genes.
The model file names no subsystems; reactions are grouped by the subsystem or pathway that their identifiers have in BiGG, VMH, KEGG or MetaCyc, so a group may be only a fragment of its pathway.

1. Butanoyl-CoA:(acceptor) 2,3-oxidoreductase, EC 1.3.1.44, 1.3.8.1
   NADH + H+ + Crotonyl-CoA → NAD + Butyryl-CoA  (cytosol_0)
   Genes: Flavobacterium_sp._A33_bc77__testmultiplegenomes.RAST.CDS.1252

2. 6-Amino-2-oxohexanoate cyclation
   2-Oxo-6-aminocaproate → H2O + H+ + delta1-Piperideine-2-carboxylate  (cytosol_0)
   Genes: unknown gene

3. N6-(L-1,3-Dicarboxypropyl)-L-lysine:NAD+ oxidoreductase, EC 1.5.1.9
   H2O + NAD + Saccharopine ⇌ NADH + L-Glutamate + H+ + 2-Aminoadipate 6-semialdehyde  (cytosol_0)
   Genes: Flavobacterium_sp._A33_bc77__testmultiplegenomes.RAST.CDS.3919

Genes: Flavobacterium_sp._A33_bc77__testmultiplegenomes.RAST.CDS.1252, Flavobacterium_sp._A33_bc77__testmultiplegenomes.RAST.CDS.3919

Subsystem: Lysine degradation